AGORA 1.03 Propionibacterium acnes KPA171202: Pyrimidine catabolism
Organism: Propionibacterium acnes KPA171202
13 reactions and 8 genes.

1. DCMP Deaminase, EC 3.5.4.12
   dCMP + H2O + H+ ⇌ dUMP + Ammonium  (cytosol)
   Genes: g.580.peg.1039

2. 5-Nucleotidase (dUMP), EC 3.1.3.5, 3.1.3.89
   dUMP + H2O → Deoxyuridine + phosphate  (cytosol)
   Genes: g.580.peg.1280

3. dCTP aminohydrolase (dUMP-forming)
   dCTP + 2 H2O → dUMP + Ammonium + Diphosphate  (cytosol)
   Genes: g.580.peg.325

4. DUTP Diphosphatase, EC 3.6.1.-, 3.6.1.23, 3.6.1.9
   dUTP + H2O → dUMP + H+ + Diphosphate  (cytosol)
   Genes: ((g.580.peg.423)) or ((g.580.peg.1970))

5. 5-Nucleotidase (dCMP), EC 3.1.3.5, 3.1.3.89
   dCMP + H2O → Deoxycytidine + phosphate  (cytosol)
   Genes: g.580.peg.1280

6. Deoxycytidine Deaminase, EC 3.5.4.5
   Deoxycytidine + H2O + H+ → Deoxyuridine + Ammonium  (cytosol)
   Genes: ((g.580.peg.325)) or ((g.580.peg.278))

7. 5-Nucleotidase (CMP), EC 3.1.3.5, 3.1.3.91
   CMP + H2O → Cytidine + phosphate  (cytosol)
   Genes: g.580.peg.1280

8. Cytidine Deaminase, EC 3.5.4.5
   Cytidine + H2O + H+ → Ammonium + Uridine  (cytosol)
   Genes: ((g.580.peg.325)) or ((g.580.peg.278))

9. Pyrimidine-Nucleoside Phosphorylase (Uracil), EC 2.4.2.2, 2.4.2.3
   phosphate + Uridine ⇌ alpha-D-Ribose 1-phosphate + uracil  (cytosol)
   Genes: g.580.peg.883

10. pyrimidine nucleoside phosphorylase cytosine
   cytosine + alpha-D-Ribose 1-phosphate ⇌ Cytidine + phosphate  (cytosol)
   Genes: g.580.peg.883

11. 5-Nucleotidase (dTMP), EC 3.1.3.35, 3.1.3.5, 3.1.3.89
   dTMP + H2O → phosphate + Thymidine  (cytosol)
   Genes: g.580.peg.1280

12. P1,P4-Bis(5-nucleosyl)-tetraphosphate nucleotidohydrolase
   H2O + P1,P4-Bis(5-uridyl) tetraphosphate; UppppU ⇌ 2 H+ + UMP + UTP  (cytosol)
   Genes: g.580.peg.876

13. 5-Nucleotidase (UMP), EC 3.1.3.5
   H2O + UMP → phosphate + Uridine  (cytosol)
   Genes: g.580.peg.1280